Exchange and demand reactions in Kineococcus radiotolerans SRS30216 = ATCC BAA-149
Subsystem of KBase model GCF_000017305.1, a genome-scale metabolic model of Kineococcus radiotolerans SRS30216 = ATCC BAA-149. It holds 100 reactions.

Boundary reactions, extracellular space, leaves the system: Gly-Gln; ARSENOBETAINE; Amylotriose; BET; Gly-Cys; GABA; Cytosine; D-Mannitol; L-methionine R-oxide; Sulfoacetate; hexanesulfonate; Gly-Met; Taurine; Maltohexaose; L-Cysteate; gly-asp-L; N-Acetyl-D-glucosamine; Fumarate; Gly-Phe; Thyminose; Glycerol-3-phosphate; Isethionate; Thiamin; D-Methionine; Sorbitol; Hg2+; Sucrose; Maltose; Nitrite; MOPS; Ala-His; Uracil; Ursin; Cys-Gly; Ala-Gln; L-Valine; Cd2+; BIOT; LACT; L-alanylglycine; Ala-Leu; L-Methionine S-oxide; GLUM; L-Arabinose; Pb; L-Methionine; Allantoin; Arsenate; CO2; Succinate; Gly-Tyr; ala-L-asp-L; Gly-Leu; methanesulfonate; ala-L-glu-L; L-Lysine; Nitrate; gly-glu-L; met-L-ala-L; Xylose; L-Leucine; D-Ribose; Arsenite; gly-pro-L; Glycerol; PPi; TRHL; L-Inositol; L-Proline; ethanesulfonate; Salicin; L-Isoleucine; Dulcose; D-Mannose; HYXN; butanesulfonate; Formate; ala-L-Thr-L; gly-asn-L; D-Fructose.
Boundary reactions, extracellular space, both ways: Ni2+; Ca2+; O2; H+; Sulfate; Mn2+; Cl-; fe3; K+; Co2+; Phosphate; Cu2+; Zn2+; Mg; D-Glucose; NH3; Na+; H2O.
Boundary reactions, cytosol, leaves the system: Biomass; glycogen(n-1).